Pathway: Alanine, aspartate and glutamate metabolism - Escherichia coli O104:H4 2009EL-2071 (EAEC)
KEGG pathway eso00250
Organism: Escherichia coli O104:H4 2009EL-2071 (EAEC) (Prokaryotes > Bacteria > Enterobacteria > Escherichia)
The steps and any description are KEGG's general ones. This genome's genes are matched to them by orthology.
Class: Metabolism > Amino acid metabolism

[GABA (gamma-Aminobutyrate) shunt (module M00027, complete in this genome)]
Step 1: L-Glutamate => 4-Aminobutanoate. L-Glutamate <=> 4-Aminobutanoate + CO2 (R00261, EC 4.1.1.15). Catalysed by glutamate decarboxylase: O3O_12600, O3O_24360.
Step 2: 4-Aminobutanoate <=> Succinate semialdehyde. 4-Aminobutanoate + 2-Oxoglutarate <=> Succinate semialdehyde + L-Glutamate (R01648, EC 2.6.1.19). Catalysed by 4-aminobutyrate aminotransferase: O3O_11810; 4-aminobutyrate aminotransferase / (S)-3-amino-2-methylpropionate transaminase / 5-aminovalerate transaminase: O3O_19405.
Step 3: Succinate semialdehyde => Succinate. Succinate semialdehyde + NAD+ + H2O <=> Succinate + NADH + H+ (R00713, EC 1.2.1.16, 1.2.1.24). Catalysed by succinate-semialdehyde dehydrogenase / glutarate-semialdehyde dehydrogenase: gabD (O3O_19400); succinate-semialdehyde dehydrogenase: O3O_12780. Alternatively: Succinate semialdehyde + NADP+ + H2O <=> Succinate + NADPH + H+ (R00714, EC 1.2.1.16, 1.2.1.79). Catalysed by succinate-semialdehyde dehydrogenase / glutarate-semialdehyde dehydrogenase: gabD; succinate-semialdehyde dehydrogenase: O3O_12780.

[Further reactions]
L-Glutamate <=> Ammonia + 2-Oxoglutarate. L-Glutamate + NADP+ + H2O <=> 2-Oxoglutarate + Ammonia + NADPH + H+ (R00248, EC 1.4.1.13, 1.4.1.4). Catalysed by glutamate dehydrogenase (NADP+): O3O_14460; glutamate synthase (NADPH) large chain: gltB (O3O_22765); glutamate synthase (NADPH) small chain: gltD (O3O_22770).
L-Glutamine + 2-Oxoglutarate => L-Glutamate. 2 L-Glutamate + NADP+ <=> L-Glutamine + 2-Oxoglutarate + NADPH + H+ (R00114, EC 1.4.1.13). Catalysed by glutamate synthase (NADPH) large chain: gltB; glutamate synthase (NADPH) small chain: gltD.
L-Glutamate => L-Glutamine. ATP + L-Glutamate + Ammonia <=> ADP + Orthophosphate + L-Glutamine (R00253, EC 6.3.1.2). Catalysed by glutamine synthetase: glnA (O3O_00805).
L-Glutamine => Ammonia + L-Glutamate. L-Glutamine + H2O <=> L-Glutamate + Ammonia (R00256, EC 3.5.1.2, 6.3.5.5). Catalysed by glutaminase: O3O_06230, O3O_12775; carbamoyl-phosphate synthase large subunit: carB (O3O_04005); carbamoyl-phosphate synthase small subunit: O3O_04000.
L-Glutamine => Carbamoyl phosphate. 2 ATP + L-Glutamine + HCO3- + H2O <=> 2 ADP + Orthophosphate + L-Glutamate + Carbamoyl phosphate (R00575, EC 6.3.5.5). Catalysed by carbamoyl-phosphate synthase large subunit: carB; carbamoyl-phosphate synthase small subunit: O3O_04000.
2-Oxoglutaramate => 2-Oxoglutarate. 2-Oxoglutaramate + H2O <=> 2-Oxoglutarate + Ammonia (R00269, EC 3.5.1.3). Catalysed by omega-amidase: O3O_05015.
L-Glutamine => D-Glucosamine 6-phosphate. L-Glutamine + D-Fructose 6-phosphate <=> L-Glutamate + D-Glucosamine 6-phosphate (R00768, EC 2.6.1.16). Catalysed by glutamine---fructose-6-phosphate transaminase (isomerizing): O3O_00165.
L-Glutamine => 5-Phosphoribosylamine. 5-Phosphoribosylamine + Diphosphate + L-Glutamate <=> L-Glutamine + 5-Phospho-alpha-D-ribose 1-diphosphate + H2O (R01072, EC 2.4.2.14). Catalysed by amidophosphoribosyltransferase: O3O_17700.
(S)-1-Pyrroline-5-carboxylate <=> L-Glutamate. (S)-1-Pyrroline-5-carboxylate + NAD+ + 2 H2O <=> L-Glutamate + NADH + H+ (R00707, EC 1.2.1.88). Catalysed by RHH-type transcriptional regulator, proline utilization regulon repressor / proline dehydrogenase / delta 1-pyrroline-5-carboxylate dehydrogenase: putA (O3O_09380).
(S)-1-Pyrroline-5-carboxylate <=> L-Glutamate. (S)-1-Pyrroline-5-carboxylate + NADP+ + 2 H2O <=> L-Glutamate + NADPH + H+ (R00708, EC 1.2.1.88). Catalysed by RHH-type transcriptional regulator, proline utilization regulon repressor / proline dehydrogenase / delta 1-pyrroline-5-carboxylate dehydrogenase: putA.
L-Alanine <=> Pyruvate. L-Alanine + 2-Oxoglutarate <=> Pyruvate + L-Glutamate (R00258, EC 2.6.1.2). Catalysed by alanine-synthesizing transaminase: O3O_17585.
2-Oxosuccinamate => Oxaloacetate. 2-Oxosuccinamate + H2O <=> Oxaloacetate + Ammonia (R00348, EC 3.5.1.3). Catalysed by omega-amidase: O3O_05015.
L-Aspartate <=> Oxaloacetate. L-Aspartate + 2-Oxoglutarate <=> Oxaloacetate + L-Glutamate (R00355, EC 2.6.1.1). Catalysed by aspartate aminotransferase: O3O_08590.
L-Aspartate => Oxaloacetate. L-Aspartate + H2O + Oxygen <=> Oxaloacetate + Ammonia + Hydrogen peroxide (R00357, EC 1.4.3.16). Catalysed by L-aspartate oxidase: O3O_19110.
L-Aspartate => L-Asparagine. ATP + L-Aspartate + Ammonia <=> AMP + Diphosphate + L-Asparagine (R00483, EC 6.3.1.1). Catalysed by aspartate--ammonia ligase: O3O_00240.
L-Asparagine => L-Aspartate. L-Asparagine + H2O <=> L-Aspartate + Ammonia (R00485, EC 3.5.1.1). Catalysed by L-asparaginase: ansA (O3O_14500), ansB (O3O_20985); L-asparaginase / beta-aspartyl-peptidase: O3O_08085.
L-Aspartate => Fumarate. L-Aspartate <=> Fumarate + Ammonia (R00490, EC 4.3.1.1). Catalysed by aspartate ammonia-lyase: aspA (O3O_02440).
L-Aspartate <=> D-Aspartate (R00491, EC 5.1.1.13). Catalysed by aspartate racemase: O3O_09670.
L-Aspartate <=> L-Asparagine. ATP + L-Aspartate + L-Glutamine + H2O <=> AMP + Diphosphate + L-Asparagine + L-Glutamate (R00578, EC 6.3.5.4). Catalysed by asparagine synthase (glutamine-hydrolysing): asnB (O3O_07025).
L-Aspartate => N6-(1,2-Dicarboxyethyl)-AMP. GTP + IMP + L-Aspartate <=> GDP + Orthophosphate + N6-(1,2-Dicarboxyethyl)-AMP (R01135, EC 6.3.4.4). Catalysed by adenylosuccinate synthase: O3O_02625.
N6-(1,2-Dicarboxyethyl)-AMP => Fumarate. N6-(1,2-Dicarboxyethyl)-AMP <=> Fumarate + AMP (R01083, EC 4.3.2.2). Catalysed by adenylosuccinate lyase: O3O_10715.
L-Aspartate => N-Carbamoyl-L-aspartate. Carbamoyl phosphate + L-Aspartate <=> Orthophosphate + N-Carbamoyl-L-aspartate (R01397, EC 2.1.3.2). Catalysed by aspartate carbamoyltransferase catalytic subunit: pyrB (O3O_02975); aspartate carbamoyltransferase regulatory subunit: O3O_02970.
L-Aspartate => N-(L-Arginino)succinate. ATP + L-Citrulline + L-Aspartate <=> AMP + Diphosphate + N-(L-Arginino)succinate (R01954, EC 6.3.4.5). Catalysed by argininosuccinate synthase: O3O_22570.
N-(L-Arginino)succinate => Fumarate. N-(L-Arginino)succinate <=> Fumarate + L-Arginine (R01086, EC 4.3.2.1). Catalysed by argininosuccinate lyase: O3O_01315.

[Compounds on the reference map, across all species]
Ammonia; Pyruvate; L-Glutamate; 2-Oxoglutarate; Oxaloacetate; L-Alanine; Succinate; L-Aspartate; L-Glutamine; Fumarate; L-Asparagine; Citrate; Carbamoyl phosphate; Succinate semialdehyde; 4-Aminobutanoate; D-Glucosamine 6-phosphate; D-Aspartate; N-Carbamoyl-L-aspartate; 2-Oxoglutaramate; N-Acetyl-L-aspartate; 2-Oxosuccinamate; 5-Phosphoribosylamine; N-(L-Arginino)succinate; N6-(1,2-Dicarboxyethyl)-AMP; (S)-1-Pyrroline-5-carboxylate; N-Acetylaspartylglutamate; beta-Citryl-L-glutamate; N-Acetylaspartylglutamylglutamate

[Modules complete in this genome]
GABA (gamma-Aminobutyrate) shunt (M00027)

[Related pathways]
Glycolysis / Gluconeogenesis; Citrate cycle (TCA cycle); Arginine biosynthesis; Purine metabolism; Pyrimidine metabolism; Glycine, serine and threonine metabolism; Monobactam biosynthesis; Lysine biosynthesis; Arginine and proline metabolism; Histidine metabolism; beta-Alanine metabolism; Cyanoamino acid metabolism; D-Amino acid metabolism; Glutathione metabolism; Amino sugar and nucleotide sugar metabolism; Pyruvate metabolism; Glyoxylate and dicarboxylate metabolism; Butanoate metabolism; C5-Branched dibasic acid metabolism; Nicotinate and nicotinamide metabolism; Pantothenate and CoA biosynthesis; Porphyrin metabolism; Nitrogen metabolism
